One subsystem of Path2Models BMID000000142088, a genome-scale metabolic model of Chlamydia trachomatis L2b/LST: 21 reactions and 8 genes.
The model assigns no subsystems; reactions are grouped by the KEGG pathway of their KEGG reaction, so a group may be only a fragment of its pathway. Arrows are two-way because the pipeline did not curate directions.

reaction | equation | compartment | EC | gene rule | PMID
5,10-Methylenetetrahydrofolate:glycine hydroxymethyltransferase | (6R)-5,10-methylenetetrahydrofolate + H2O + glycine ⇌ L-serine + (6S)-5,6,7,8-tetrahydrofolate | intracellular | 2.1.2.1 | L2BLST_00450 or MetaCyc_GJU4_458_MONOMER | -
5,6,7,8-tetrahydrofolate:NAD+ oxidoreductase | H(+) + NADH(2-) + dihydrofolate(2-) ⇌ (6S)-5,6,7,8-tetrahydrofolate + NAD(+) | intracellular | 1.5.1.3 | L2BLST_00642 | -
dihydrofolate:NAD+ oxidoreductase | H(+) + NADH(2-) + folate ⇌ dihydrofolate(2-) + NAD(+) | intracellular | 1.5.1.3 | L2BLST_00642 | -
5,6,7,8-tetrahydrofolate:NADP+ oxidoreductase | H(+) + dihydrofolate(2-) + NADPH ⇌ NADP(+) + (6S)-5,6,7,8-tetrahydrofolate | intracellular | 1.5.1.3 | L2BLST_00642 or MetaCyc_GJU4_645_MONOMER | -
dihydrofolate:NADP+ oxidoreductase | H(+) + NADPH + folate ⇌ dihydrofolate(2-) + NADP(+) | intracellular | 1.5.1.3 | L2BLST_00642 | -
5,10-Methylenetetrahydrofolate:dUMP C-methyltransferase | (6R)-5,10-methylenetetrahydrofolate + dUMP ⇌ dTMP + dihydrofolate(2-) | intracellular | 2.1.1.45 | MetaCyc_GJU4_645_MONOMER | -
5,10-methylenetetrahydrofolate:NADP+ oxidoreductase | (6R)-5,10-methylenetetrahydrofolate + NADP(+) ⇌ (6R)-5,10-methenyltetrahydrofolate + NADPH | intracellular | 1.5.1.5 | L2BLST_00081 or MetaCyc_GJU4_82_MONOMER | -
5,10-Methenyltetrahydrofolate 5-hydrolase (decyclizing) | H2O + (6R)-5,10-methenyltetrahydrofolate ⇌ H(+) + 10-formyltetrahydrofolate(2-) | intracellular | 3.5.4.9, 6.3.4.3 | L2BLST_00081 or MetaCyc_GJU4_82_MONOMER | -
10-Formyltetrahydrofolate:L-methionyl-tRNA N-formyltransferase | (6S)-5,6,7,8-tetrahydrofolate + N-formylmethionyl-tRNA(fMet) ⇌ 10-formyltetrahydrofolate(2-) + Met-tRNA(Met) | intracellular | 2.1.2.9 | L2BLST_00556 | -
10-Formyltetrahydrofolate amidohydrolase | H2O + 10-formyltetrahydrofolate(2-) ⇌ H(+) + formate + (6S)-5,6,7,8-tetrahydrofolate | intracellular | 3.5.1.10 | - | -
Formate:tetrahydrofolate ligase (ADP-forming) | ATP + formate + (6S)-5,6,7,8-tetrahydrofolate ⇌ 10-formyltetrahydrofolate(2-) + ADP + phosphate | intracellular | 3.5.4.9, 6.3.4.3 | - | -
5,6,7,8-tetrahydrofolate:NAD+ oxidoreductase | 2 H(+) + 2 NADH(2-) + folate ⇌ (6S)-5,6,7,8-tetrahydrofolate + 2 NAD(+) | intracellular | 1.5.1.3 | L2BLST_00642 | -
5,10-methylenetetrahydrofolate:NAD+ oxidoreductase | (6R)-5,10-methylenetetrahydrofolate + NAD(+) ⇌ NADH(2-) + (6R)-5,10-methenyltetrahydrofolate | intracellular | 1.5.1.15, 1.5.1.5 | L2BLST_00081 or MetaCyc_GJU4_82_MONOMER | -
5-Formyltetrahydrofolate cyclo-ligase (ADP-forming) | H(+) + ATP + 5-Formyltetrahydrofolate ⇌ H(+) + (6R)-5,10-methenyltetrahydrofolate + ADP + phosphate | intracellular | 6.3.3.2 | L2BLST_00681 | -
5-methyltetrahydrofolate:NAD+ oxidoreductase | H(+) + NADH(2-) + (6R)-5,10-methylenetetrahydrofolate ⇌ 5-methyltetrahydrofolate(2-) + NAD(+) | intracellular | 1.5.1.20 | - | -
Trimethylsulfonium:tetrahydrofolate N-methyltransferase | H(+) + 5-methyltetrahydrofolate(2-) + dimethyl sulfide ⇌ trimethylsulfonium + (6S)-5,6,7,8-tetrahydrofolate | intracellular | 2.1.1.19 | - | -
5,6,7,8-tetrahydrofolate:NADP+ oxidoreductase | 2 H(+) + 2 NADPH + folate ⇌ 2 NADP(+) + (6S)-5,6,7,8-tetrahydrofolate | intracellular | 1.5.1.3 | L2BLST_00642 | -
5,10-Methylenetetrahydrofolate:D-alanine 2-hydroxymethyltransferase | D-alanine zwitterion + (6R)-5,10-methylenetetrahydrofolate + H2O ⇌ 2-methylserine zwitterion + (6S)-5,6,7,8-tetrahydrofolate | intracellular | 2.1.2.7 | L2BLST_00450 | -
S-aminomethyldihydrolipoylprotein:(6S)-tetrahydrofolate aminomethyltransferase (ammonia-forming) | NH4(+) + dihydrolipoylprotein + (6R)-5,10-methylenetetrahydrofolate ⇌ (6S)-5,6,7,8-tetrahydrofolate + S(8)-aminomethyldihydrolipoylprotein | intracellular | 2.1.2.10 | L2BLST_00450 | -
5-Methyltetrahydrofolate:L-homocysteine S-methyltransferase | L-methionine zwitterion + (6S)-5,6,7,8-tetrahydrofolate ⇌ homocysteine zwitterion + 5-methyltetrahydrofolate(2-) | intracellular | 2.1.1.13, 2.1.1.14 | - | -
5-methyltetrahydrofolate:ferredoxin oxidoreductase | 2 H(+) + 2 reduced ferredoxin + (6R)-5,10-methylenetetrahydrofolate ⇌ 2 oxidized ferredoxin + 5-methyltetrahydrofolate(2-) | intracellular | 1.5.7.1 | - | -

Genes: L2BLST_00450, MetaCyc_GJU4_458_MONOMER, L2BLST_00642, MetaCyc_GJU4_645_MONOMER, L2BLST_00081, MetaCyc_GJU4_82_MONOMER, L2BLST_00681, L2BLST_00556

Subsystem: One carbon pool by folate